One subsystem of 1328.24 (emmamglass/PATHGENN), a genome-scale metabolic model of Streptococcus anginosus: 8 reactions and 5 genes.
The model file names no subsystems; reactions are grouped by the subsystem or pathway that their identifiers have in BiGG, VMH, KEGG or MetaCyc, so a group may be only a fragment of its pathway.
Gene identifiers with a prefix, such as sans:DK43_09335, appear to be sequence matches in KEGG and can belong to other species.

- Glycerophosphoethanolamine + H2O => Aminoethanol + H+ + Glycerol-3-phosphate in the cytosol. Glycerophosphodiester phosphodiesterase (Glycerophosphoethanolamine) (EC 3.1.4.2, 3.1.4.46), encoded by sans:DK43_09335.
- NAD + Glycerol-3-phosphate <=> NADH + H+ + Glycerone-phosphate in the cytosol. 1.1.1.8-RXN (EC 1.1.1.94), encoded by sans:DK43_01395.
- NADP + Glycerol-3-phosphate <=> NADPH + H+ + Glycerone-phosphate in the cytosol. Glycerol-3-Phosphate Dehydrogenase (Nad(P)+)-(Nadp) (EC 1.1.1.94), encoded by sans:DK43_01395.
- CDP-diacylglycerol + Glycerol-3-phosphate <=> Phosphatidylglycerophosphate + CMP + H+ in the cytosol. CDPdiacylglycerol:sn-glycerol-3-phosphate 3-phosphatidyltransferase (EC 2.7.8.5), encoded by sans:DK43_00210.
- CTP + Glycerol-3-phosphate => PPi + CDPglycerol in the cytosol. CTP:sn-glycerol-3-phosphate cytidylyltransferase (EC 2.7.7.39), no gene assigned.
- Glycerophosphocholine + H2O => Choline + H+ + Glycerol-3-phosphate in the cytosol. Sn-Glycero-3-Phosphocholine Glycerophosphohydrolase (EC 3.1.4.2, 3.1.4.46), encoded by sans:DK43_09335.
- CTP + 1,2-diacyl-sn-glycerol 3-phosphate <=> PPi + CDP-diacylglycerol in the cytosol. CTP:phosphatidate cytidyltransferase (EC 2.7.7.41), encoded by sans:DK43_09015.
- 2 Phosphatidylglycerol <=> Cardiolipin + Glycerol in the cytosol. cardiolipin synthase (EC 2.7.8.-), encoded by sans:DK43_00750.

Subsystem: Glycerophospholipid metabolism